One subsystem of Path2Models BMID000000141302, a genome-scale metabolic model of Corynebacterium variabile (strain DSM 44702 / JCM 12073 / NCIMB 30131): 9 reactions and 18 genes.
The model assigns no subsystems; reactions are grouped by the KEGG pathway of their KEGG reaction, so a group may be only a fragment of its pathway. Arrows are two-way because the pipeline did not curate directions.

- CoA + acetoacetyl-CoA(4-) ⇌ 2 acetyl-CoA(4-) in the intracellular. Acetyl-CoA:acetyl-CoA C-acetyltransferase (EC 2.3.1.16, 2.3.1.9), encoded by CVAR_0288 or CVAR_0893 or CVAR_0954 or CVAR_1234 or CVAR_2084 or CVAR_2937. KEGG R00238.
- H(+) + NADH(2-) + acetyl-CoA(4-) ⇌ CoA + acetaldehyde + NAD(+) in the intracellular. acetaldehyde:NAD+ oxidoreductase (CoA-acetylating) (EC 1.2.1.10), no gene assigned. KEGG R00228.
- 2 H(+) + 3-carboxy-cis,cis-muconate(3-) ⇌ 3,4-dihydroxybenzoate + dioxygen in the intracellular. Protocatechuate:oxygen 3,4-oxidoreductase (decyclizing) (EC 1.13.11.3), encoded by CVAR_0891 or MetaCyc_GHOU_931_MONOMER. KEGG R01631.
- H(+) + acetoacetyl-CoA(4-) + NADPH ⇌ (S)-3-hydroxybutanoyl-CoA(4-) + NADP(+) in the intracellular. (S)-3-Hydroxybutanoyl-CoA:NADP+ oxidoreductase (EC 1.1.1.157, 1.1.1.35), encoded by CVAR_0709 or CVAR_1037 or CVAR_1045 or CVAR_0287. KEGG R01976.
- H2O + crotonoyl-CoA(4-) ⇌ (S)-3-hydroxybutanoyl-CoA(4-) in the intracellular. (S)-3-Hydroxybutanoyl-CoA hydro-lyase (EC 4.2.1.-, 4.2.1.116, 4.2.1.17, 4.2.1.55), encoded by CVAR_0287 or CVAR_0642 or CVAR_3049 or MetaCyc_GHOU_617_MONOMER. KEGG R03026.
- H(+) + trans-glutaconyl-CoA ⇌ CO(2) + crotonoyl-CoA(4-) in the intracellular. Glutaconyl-1-CoA carboxy-lyase (EC 1.3.8.6, 4.1.1.70), encoded by MetaCyc_GHOU_984_MONOMER. KEGG R03028.
- H(+) + 2-(carboxylatomethyl)-5-oxo-2,5-dihydro-2-furoate(2-) ⇌ CO(2) + 5-oxo-4,5-dihydro-2-furylacetate in the intracellular. 4-Carboxymuconolactone carboxy-lyase (EC 4.1.1.44), encoded by MetaCyc_GHOU_932_MONOMER or MetaCyc_GHOU_937_MONOMER. KEGG R03470.
- H2O + 5-oxo-4,5-dihydro-2-furylacetate ⇌ H(+) + 3-oxoadipate in the intracellular. 4-carboxymethylbut-3-en-4-olide enol-lactonohydrolase (EC 3.1.1.24), encoded by MetaCyc_GHOU_937_MONOMER. KEGG R02991.
- H(+) + 3-carboxy-cis,cis-muconate(3-) ⇌ 2-(carboxylatomethyl)-5-oxo-2,5-dihydro-2-furoate(2-) in the intracellular. 2-Carboxy-2,5-dihydro-5-oxofuran-2-acetate lyase (decyclizing) (EC 5.5.1.2), no gene assigned. KEGG R03307.

Genes: CVAR_0287, CVAR_0642, CVAR_3049, MetaCyc_GHOU_617_MONOMER, CVAR_0288, CVAR_0893, CVAR_0954, CVAR_1234, CVAR_2084, CVAR_2937, CVAR_0891, MetaCyc_GHOU_931_MONOMER, CVAR_0709, CVAR_1037, CVAR_1045, MetaCyc_GHOU_932_MONOMER, MetaCyc_GHOU_937_MONOMER, MetaCyc_GHOU_984_MONOMER

Subsystem: Benzoate degradation